Serine Biosynthesis and Metabolism (SMP0326134)

Organism: Neisseria meningitidis FAM18
Category: Metabolite Pathway / Metabolic
Propagated by homology from SMP0000829

Summary
Serine biosynthesis is a major metabolic pathway in E. coli. Its end product, serine, is not only used in protein synthesis, but also as a precursor for the biosynthesis of glycine, cysteine, tryptophan, and phospholipids. In addition, it directly or indirectly serves as a source of one-carbon units for the biosynthesis of various compounds. The biosynthesis of serine starts with 3-phosphoglyceric acid being metabolized by a NAD driven D-3-phosphoglycerate dehydrogenase / α-ketoglutarate reductase resulting in the release of a NADH, a hydrogen ion and a phosphohydroxypyruvic acid. The latter compound then interacts with an L-glutamic acid through a 3-phosphoserine aminotransferase / phosphohydroxythreonine aminotransferase resulting in oxoglutaric acid and DL-D-phosphoserine. The DL-D-phosphoserine can also be imported into the cytoplasm through a phosphonate ABC transporter. The DL-D-phosphoserine is dephosphorylated by interacting with a water molecule through a phosphoserine phosphatase resulting in the release of a phosphate and an L-serine L-serine is then metabolized by being dehydrated through either a L-serine dehydratase 2 or a L-serine dehydratase 1 resulting in the release of a water molecule, a hydrogen ion and a 2-aminoacrylic acid. The latter compound is an isomer of a 2-iminopropanoate which reacts spontaneously with a water molecule and a hydrogen ion resulting in the release of Ammonium and pyruvic acid. Pyruvic acid then interacts with a coenzyme A through a NAD driven pyruvate dehydrogenase complex resulting in the release of a NADH, a carbon dioxide and an acetyl-CoA.